10-trans-heptadecenoyl-CoA degradation (reductase-dependent, yeast) in an organism or community that the file does not name
Subsystem of agita_genomic (mishakula-group/Dechloromonas_agitata_GSM), a genome-scale metabolic model of an organism or community that the file does not name. It holds 28 reactions and 3 genes.

reaction | equation | compartment | EC | gene rule | PMID
rxn02869_c0: 3-cis-Dodecenoyl-CoA delta3-cis-delta2-trans-isomerase | (3Z)-Dodecenoyl-CoA <-> H+-c0 + (2E)-Dodecenoyl-CoA-c0 | cytosol | 5.3.3.8 | NZ_KI912532_1_2270378_2272243 | -
rxn03796_c0: rxn03796 | CoA-c0 + Benzoyl acetyl-CoA <-> H+-c0 + Acetyl-CoA-c0 + Benzoyl-CoA-c0 | cytosol | 2.3.1.16 | NZ_KI912532_1_2268105_2269373 | -
ACACT10m: acetyl-CoA:propanoyl-CoA 2-C-acetyltransferase | Acetyl-CoA-c0 + Propionyl-CoA-c0 <-> CoA-c0 + 2-Methylacetoacetyl-CoA-c0 | cytosol | 2.3.1.16 | NZ_KI912532_1_2268105_2269373 | -
3OXCOAT: Succinyl-CoA:acetyl-CoA C-acyltransferase | CoA-c0 + 3-Oxoadipyl-CoA-c0 -> Acetyl-CoA-c0 + Succinyl-CoA-c0 | cytosol | 2.3.1.16 | NZ_KI912532_1_2268105_2269373 | -
ACACT2: butanoyl-CoA:acetyl-CoA C-butanoyltransferase | Acetyl-CoA-c0 + Butyryl-CoA-c0 <-> CoA-c0 + 3-Oxohexanoyl-CoA-c0 | cytosol | 2.3.1.16 | NZ_KI912532_1_2268105_2269373 | -
ACACT4m: Octanoyl-CoA:acetyl-CoA C-acyltransferase | Acetyl-CoA-c0 + Octanoyl-CoA-c0 <-> CoA-c0 + 3-Oxodecanoyl-CoA-c0 | cytosol | 2.3.1.16 | NZ_KI912532_1_2268105_2269373 | -
ACACT7m: myristoyl-CoA:acetylCoA C-myristoyltransferase | Acetyl-CoA-c0 + Myristoyl-CoA-c0 <-> CoA-c0 + 3-Oxopalmitoyl-CoA-c0 | cytosol | 2.3.1.16 | NZ_KI912532_1_2268105_2269373 | -
ACACT5r_1: Decanoyl-CoA:acetyl-CoA C-acyltransferase | Acetyl-CoA-c0 + Decanoyl-CoA-c0 <-> CoA-c0 + 3-Oxododecanoyl-CoA-c0 | cytosol | 2.3.1.16 | NZ_KI912532_1_2268105_2269373 | -
rxn03248_c0: Hexanoyl-CoA:acetyl-CoA C-acyltransferase | Acetyl-CoA-c0 + Hexanoyl-CoA <-> CoA-c0 + 3-Oxooctanoyl-CoA-c0 | cytosol | 2.3.1.16 | NZ_KI912532_1_2268105_2269373 | -
KATp: Acyl-CoA:acetyl-CoA C-acyltransferase | Acetyl-CoA-c0 + Acyl-CoA-c0 <-> CoA-c0 + 3-Oxoacyl-CoA-c0 | cytosol | 2.3.1.16 | NZ_KI912532_1_2268105_2269373 | -
ACACT6m: Lauroyl-CoA:acetyl-CoA C-acyltransferase | Acetyl-CoA-c0 + Lauroyl-CoA-c0 <-> CoA-c0 + 3-Oxotetradecanoyl-CoA-c0 | cytosol | 2.3.1.16 | NZ_KI912532_1_2268105_2269373 | -
rxn07681_c0: rxn07681 | Acetyl-CoA-c0 + OPC6-CoA <-> CoA-c0 + 3-Oxo-OPC8-CoA | cytosol | 2.3.1.16 | NZ_KI912532_1_2268105_2269373 | -
rxn07685_c0: rxn07685 | Acetyl-CoA-c0 + OPC4-CoA <-> CoA-c0 + 3-Oxo-OPC6-CoA | cytosol | 2.3.1.16 | NZ_KI912532_1_2268105_2269373 | -
rxn07689_c0: rxn07689 | Acetyl-CoA-c0 + (+)-7-Isojasmonic acid CoA <-> CoA-c0 + 3-Oxo-OPC4-CoA | cytosol | 2.3.1.16 | NZ_KI912532_1_2268105_2269373 | -
rxn07727_c0: rxn07727 | Acetyl-CoA-c0 + (4Z,7Z,10Z,13Z,16Z,19Z)-Docosahexaenoyl-CoA <-> CoA-c0 + (6Z,9Z,12Z,15Z,18Z,21Z)-3-Oxotetracosahexa-6,9,12,15,18,21-enoyl-CoA | cytosol | 2.3.1.16 | NZ_KI912532_1_2268105_2269373 | -
rxn07743_c0: rxn07743 | Acetyl-CoA-c0 + (4Z,7Z,10Z,13Z,16Z)-Docosapentaenoyl-CoA <-> CoA-c0 + (6Z,9Z,12Z,15Z,18Z)-3-Oxotetracosapenta-6,9,12,15,18-enoyl-CoA | cytosol | 2.3.1.16 | NZ_KI912532_1_2268105_2269373 | -
rxn07880_c0: 7-methyl-3-oxo-6-octenoyl-CoA:acetyl-CoA C-acyltransferase | CoA-c0 + 7-Methyl-3-oxo-6-octenoyl-CoA <-> Acetyl-CoA-c0 + 5-Methylhex-4-enoyl-CoA | cytosol | 2.3.1.16 | NZ_KI912532_1_2268105_2269373 | -
rxn07884_c0: 3-methylcrotonyl-CoA:acetyl-CoA C-acyltransferase | CoA-c0 + 5-Methyl-3-oxo-4-hexenoyl-CoA <-> H+-c0 + Acetyl-CoA-c0 + Dimethylacryloyl-CoA-c0 | cytosol | 2.3.1.16 | NZ_KI912532_1_2268105_2269373 | -
rxn09475_c0: acyl-CoA oxidase (octadecanoyl-CoA), peroxisomal | H+-c0 + O2-c0 + strcoa-c0 -> H2O2-c0 + (2E)-Octadecenoyl-CoA-c0 | cytosol | 1.3.3.6 | NZ_KI912532_1_343137_344297 | -
rxn08767_c0: 3-ketoacyl-CoA thiolase | CoA-c0 + 3-Oxostearoyl-CoA-c0 -> H+-c0 + Acetyl-CoA-c0 + Palmitoyl-CoA-c0 | cytosol | 2.3.1.16 | NZ_KI912532_1_2268105_2269373 | -
rxn09476_c0: acyl-CoA oxidase (hexadecanoyl-CoA), peroxisomal | O2-c0 + Palmitoyl-CoA-c0 -> H2O2-c0 + (2E)-Hexadecenoyl-CoA-c0 | cytosol | 1.3.3.6 | NZ_KI912532_1_343137_344297 | -
rxn03254_c0: cis,cis-3,6-Dodecadienoyl-CoA delta3-cis-delta2-trans-isomerase | cis,cis-3,6-Dodecadienoyl-CoA <-> trans,cis-Lauro-2,6-dienoyl-CoA | cytosol | 5.3.3.8 | NZ_KI912532_1_2270378_2272243 | -
rxn08706_c0: hexadecenoyl-coa cis-trans isomerization | Hexadecenoyl-CoA -> H+-c0 + (2E)-Hexadecenoyl-CoA-c0 | cytosol | 5.3.3.8 | NZ_KI912532_1_2270378_2272243 | -
rxn09038_c0: Octadecenoyl-coa cis-trans isomerization | Octadecenoyl-CoA -> (2E)-Octadecenoyl-CoA-c0 | cytosol | 5.3.3.8 | NZ_KI912532_1_2270378_2272243 | -
rxn09288_c0: tetradecenoyl-coa cis-trans isomerization | Tetradecenoyl-CoA -> H+-c0 + (2E)-Tetradecenoyl-CoA-c0 | cytosol | 5.3.3.8 | NZ_KI912532_1_2270378_2272243 | -
rxn09477_c0: acyl-CoA oxidase | O2-c0 + Myristoyl-CoA-c0 -> H2O2-c0 + (2E)-Tetradecenoyl-CoA-c0 | cytosol | 1.3.3.6 | NZ_KI912532_1_343137_344297 | -
rxn09478_c0: acyl-CoA oxidase (dodecanoyl-CoA), peroxisomal | O2-c0 + Lauroyl-CoA-c0 -> H2O2-c0 + (2E)-Dodecenoyl-CoA-c0 | cytosol | 1.3.3.6 | NZ_KI912532_1_343137_344297 | -
rxn09479_c0: acyl-CoA oxidase (decanoyl-CoA), peroxisomal | O2-c0 + Decanoyl-CoA-c0 -> H2O2-c0 + (2E)-Decenoyl-CoA-c0 | cytosol | 1.3.3.6 | NZ_KI912532_1_343137_344297 | -